One subsystem of Gut microbiome atlas model msp_0105, a genome-scale metabolic model of Ruminococcus sp. CAG:177 (metagenomic species pangenome msp_0105): 4 reactions.
The model file names no subsystems; reactions are grouped by the subsystem or pathway that their identifiers have in BiGG, VMH, KEGG or MetaCyc, so a group may be only a fragment of its pathway.

1. 4-imidazolone-5-propanoate amidohydrolase, EC 3.5.2.7
   H2O + 4-Imidazolone-5-propanoate → N-Formimino-L-glutamate  (cytosol)

2. L-Histidinol-phosphate phosphohydrolase, EC 3.1.3.15
   H2O + L-histidinol-phosphate → Phosphate + H+ + L-Histidinol  (cytosol)

3. 5-Amino-2-oxopentanoate:2-oxoglutarate aminotransferase, EC 2.6.1.9
   2-Oxoglutarate + L-histidinol-phosphate ⇌ L-Glutamate + imidazole acetol-phosphate  (cytosol)

4. Imidazole acetaldehyde:NAD+ oxidoreductase, EC 1.2.1.3
   H2O + NAD + Imidazole acetaldehyde → NADH + 2 H+ + 4-Imidazoleacetate  (cytosol)

Subsystem: Histidine metabolism